plastoquinol-9 biosynthesis II in an organism or community that the file does not name
Subsystem of GCA_002925905.1 (dienerlab/2026_strain_course), a genome-scale metabolic model of an organism or community that the file does not name. It holds 3 reactions and 2 genes.

1. rxn03894, EC 2.5.1.39
   4-Hydroxybenzoate + all-trans-Hexaprenyl diphosphate -> PPi + H+ + 3-Hexaprenyl-4-hydroxybenzoate  (cytosol)
   Genes: PRDB01000001_1_536

2. solanesyl-diphosphate:4-hydroxybenzoate nonaprenyltransferase, EC 2.5.1.39
   4-Hydroxybenzoate + Solanesyl diphosphate -> PPi + H+ + Nonaprenyl-4-hydroxybenzoate  (cytosol)
   Genes: PRDB01000001_1_536

3. Phenylacrylic acid decarboxylase, EC 4.1.1.98
   H+ + Nonaprenyl-4-hydroxybenzoate -> CO2 + 2-nonaprenylphenol  (cytosol)
   Genes: PRDB01000001_1_451

Genes: PRDB01000001_1_536, PRDB01000001_1_451